# Metabolic pathways - Mycobacterium tuberculosis variant bovis BCG Tokyo 172 (part 2 of 8)
KEGG pathway mbt01100
Organism: Mycobacterium tuberculosis variant bovis BCG Tokyo 172 (Prokaryotes > Bacteria > Actinomycetota > Mycobacterium)
Projected from a reference pathway through KEGG orthologs, so not all of it need apply to this organism.

De novo purine biosynthesis, PRPP + glutamine => IMP (module M00048, complete in this genome):
5. 2-(Formamido)-N1-(5'-phosphoribosyl)acetamidine <=> Aminoimidazole ribotide. ATP + 2-(Formamido)-N1-(5'-phosphoribosyl)acetamidine <=> ADP + Orthophosphate + Aminoimidazole ribotide (R04208, EC 6.3.3.1). Catalysed by phosphoribosylformylglycinamidine cyclo-ligase: purM (JTY_0831).
6. Aminoimidazole ribotide <=> 5-Carboxyamino-1-(5-phospho-D-ribosyl)imidazole. ATP + Aminoimidazole ribotide + HCO3- <=> ADP + Orthophosphate + 5-Carboxyamino-1-(5-phospho-D-ribosyl)imidazole (R07404, EC 6.3.4.18). Catalysed by 5-(carboxyamino)imidazole ribonucleotide synthase: purK (JTY_3301).
7. 5-Carboxyamino-1-(5-phospho-D-ribosyl)imidazole <=> 1-(5-Phospho-D-ribosyl)-5-amino-4-imidazolecarboxylate (R07405, EC 5.4.99.18). Catalysed by 5-(carboxyamino)imidazole ribonucleotide mutase: purE (JTY_3300).
8. 1-(5-Phospho-D-ribosyl)-5-amino-4-imidazolecarboxylate <=> 1-(5'-Phosphoribosyl)-5-amino-4-(N-succinocarboxamide)-imidazole. ATP + 1-(5-Phospho-D-ribosyl)-5-amino-4-imidazolecarboxylate + L-Aspartate <=> ADP + Orthophosphate + 1-(5'-Phosphoribosyl)-5-amino-4-(N-succinocarboxamide)-imidazole (R04591, EC 6.3.2.6). Catalysed by phosphoribosylaminoimidazole-succinocarboxamide synthase: purC (JTY_0802).
9. 1-(5'-Phosphoribosyl)-5-amino-4-(N-succinocarboxamide)-imidazole <=> 1-(5'-Phosphoribosyl)-5-amino-4-imidazolecarboxamide. 1-(5'-Phosphoribosyl)-5-amino-4-(N-succinocarboxamide)-imidazole <=> Fumarate + 1-(5'-Phosphoribosyl)-5-amino-4-imidazolecarboxamide (R04559, EC 4.3.2.2). Catalysed by adenylosuccinate lyase: purB (JTY_0799).
10. 1-(5'-Phosphoribosyl)-5-amino-4-imidazolecarboxamide <=> 1-(5'-Phosphoribosyl)-5-formamido-4-imidazolecarboxamide. 10-Formyltetrahydrofolate + 1-(5'-Phosphoribosyl)-5-amino-4-imidazolecarboxamide <=> Tetrahydrofolate + 1-(5'-Phosphoribosyl)-5-formamido-4-imidazolecarboxamide (R04560, EC 2.1.2.3). Catalysed by phosphoribosylaminoimidazolecarboxamide formyltransferase / IMP cyclohydrolase: purH (JTY_0981).
11. 1-(5'-Phosphoribosyl)-5-formamido-4-imidazolecarboxamide <=> IMP. IMP + H2O <=> 1-(5'-Phosphoribosyl)-5-formamido-4-imidazolecarboxamide (R01127, EC 3.5.4.10). Catalysed by phosphoribosylaminoimidazolecarboxamide formyltransferase / IMP cyclohydrolase: purH.

Pentose phosphate pathway (Pentose phosphate cycle) (module M00004, complete in this genome):
1. beta-D-Glucose 6-phosphate <=> D-Glucono-1,5-lactone 6-phosphate. beta-D-Glucose 6-phosphate + NADP+ <=> D-Glucono-1,5-lactone 6-phosphate + NADPH + H+ (R02736, EC 1.1.1.363, 1.1.1.49). Catalysed by glucose-6-phosphate 1-dehydrogenase: zwf1 (JTY_1155), zwf2 (JTY_1483). Alternatively: beta-D-Glucose 6-phosphate + NAD+ <=> D-Glucono-1,5-lactone 6-phosphate + NADH + H+ (R10907, EC 1.1.1.363). Catalysed by glucose-6-phosphate 1-dehydrogenase: zwf1, zwf2.
2. D-Glucono-1,5-lactone 6-phosphate <=> 6-Phospho-D-gluconate. D-Glucono-1,5-lactone 6-phosphate + H2O <=> 6-Phospho-D-gluconate (R02035, EC 3.1.1.31). Catalysed by 6-phosphogluconolactonase: devB (JTY_1481).
3. 6-Phospho-D-gluconate <=> D-Ribulose 5-phosphate. 6-Phospho-D-gluconate + NADP+ <=> D-Ribulose 5-phosphate + CO2 + NADPH + H+ (R01528, EC 1.1.1.44). Catalysed by 6-phosphogluconate dehydrogenase: gnd2 (JTY_1156), gnd1 (JTY_1864). Alternatively: 6-Phospho-D-gluconate + NAD+ <=> D-Ribulose 5-phosphate + CO2 + NADH + H+ (R10221, EC 1.1.1.343). Catalysed by 6-phosphogluconate dehydrogenase: gnd2, gnd1.
4. D-Ribulose 5-phosphate <=> D-Xylulose 5-phosphate (R01529, EC 5.1.3.1). Catalysed by ribulose-phosphate 3-epimerase: rpe (JTY_1444).
5. From the product of step 3: D-Ribulose 5-phosphate <=> D-Ribose 5-phosphate. D-Ribose 5-phosphate <=> D-Ribulose 5-phosphate (R01056, EC 5.3.1.6). Catalysed by ribose 5-phosphate isomerase B: rpiB (JTY_2479).
6. D-Ribose 5-phosphate + D-Xylulose 5-phosphate <=> Sedoheptulose 7-phosphate + D-Glyceraldehyde 3-phosphate. Sedoheptulose 7-phosphate + D-Glyceraldehyde 3-phosphate <=> D-Ribose 5-phosphate + D-Xylulose 5-phosphate (R01641, EC 2.2.1.1). Catalysed by transketolase: tkt (JTY_1485).
7. Sedoheptulose 7-phosphate + D-Glyceraldehyde 3-phosphate <=> D-Erythrose 4-phosphate + D-Fructose 6-phosphate (R08575, EC 2.2.1.2). Catalysed by transaldolase: tal (JTY_1484).
8. D-Erythrose 4-phosphate + D-Xylulose 5-phosphate <=> D-Fructose 6-phosphate + D-Glyceraldehyde 3-phosphate. D-Fructose 6-phosphate + D-Glyceraldehyde 3-phosphate <=> D-Erythrose 4-phosphate + D-Xylulose 5-phosphate (R01067, EC 2.2.1.1). Catalysed by transketolase: tkt.
9. D-Fructose 6-phosphate <=> alpha-D-Glucose 6-phosphate. alpha-D-Glucose 6-phosphate <=> D-Fructose 6-phosphate (R13199, EC 5.3.1.9). Catalysed by glucose-6-phosphate isomerase: pgi (JTY_0970).
10. alpha-D-Glucose 6-phosphate <=> beta-D-Glucose 6-phosphate (R02739, EC 5.3.1.9). Catalysed by glucose-6-phosphate isomerase: pgi.

Valine/isoleucine biosynthesis, pyruvate => valine / 2-oxobutanoate => isoleucine (module M00019, complete in this genome):
1. Pyruvate <=> (S)-2-Acetolactate. (S)-2-Acetolactate + CO2 <=> 2 Pyruvate (R00226, EC 2.2.1.6). Catalysed by acetolactate synthase I/II/III large subunit: ilvB1 (JTY_3020), ilvB2 (JTY_3535), ilvX (JTY_3573); acetolactate synthase I/III small subunit: ilvN (JTY_3019).
2. (S)-2-Acetolactate <=> 3-Hydroxy-3-methyl-2-oxobutanoic acid (R05071, EC 1.1.1.86). Catalysed by ketol-acid reductoisomerase: ilvC (JTY_3018).
3. 3-Hydroxy-3-methyl-2-oxobutanoic acid => (R)-2,3-Dihydroxy-3-methylbutanoate. (R)-2,3-Dihydroxy-3-methylbutanoate + NADP+ <=> 3-Hydroxy-3-methyl-2-oxobutanoic acid + NADPH + H+ (R04440, EC 1.1.1.86). Catalysed by ketol-acid reductoisomerase: ilvC.
* Alternative to steps 2-3: (S)-2-Acetolactate => (R)-2,3-Dihydroxy-3-methylbutanoate. (R)-2,3-Dihydroxy-3-methylbutanoate + NADP+ <=> (S)-2-Acetolactate + NADPH + H+ (R04439, EC 1.1.1.86). Catalysed by ketol-acid reductoisomerase: ilvC.
4. (R)-2,3-Dihydroxy-3-methylbutanoate <=> 3-Methyl-2-oxobutanoic acid. (R)-2,3-Dihydroxy-3-methylbutanoate <=> 3-Methyl-2-oxobutanoic acid + H2O (R04441, EC 4.2.1.9). Catalysed by dihydroxy-acid dehydratase: ilvD (JTY_0195).
5. 3-Methyl-2-oxobutanoic acid <=> L-Valine. L-Valine + 2-Oxoglutarate <=> 3-Methyl-2-oxobutanoic acid + L-Glutamate (R01214, EC 2.6.1.42). Catalysed by branched-chain amino acid aminotransferase: ilvE (JTY_2220).
6. New starting compound: 2-Oxobutanoate <=> (S)-2-Aceto-2-hydroxybutanoate. Pyruvate + 2-Oxobutanoate <=> (S)-2-Aceto-2-hydroxybutanoate + CO2 (R08648, EC 2.2.1.6). Catalysed by acetolactate synthase I/II/III large subunit: ilvB1, ilvB2, ilvX; acetolactate synthase I/III small subunit: ilvN.
7. (S)-2-Aceto-2-hydroxybutanoate <=> (R)-3-Hydroxy-3-methyl-2-oxopentanoate (R05069, EC 1.1.1.86). Catalysed by ketol-acid reductoisomerase: ilvC.
8. (R)-3-Hydroxy-3-methyl-2-oxopentanoate => (R)-2,3-Dihydroxy-3-methylpentanoate. (R)-2,3-Dihydroxy-3-methylpentanoate + NADP+ <=> (R)-3-Hydroxy-3-methyl-2-oxopentanoate + NADPH + H+ (R05068, EC 1.1.1.86). Catalysed by ketol-acid reductoisomerase: ilvC.
9. (R)-2,3-Dihydroxy-3-methylpentanoate <=> (S)-3-Methyl-2-oxopentanoic acid. (R)-2,3-Dihydroxy-3-methylpentanoate <=> (S)-3-Methyl-2-oxopentanoic acid + H2O (R05070, EC 4.2.1.9). Catalysed by dihydroxy-acid dehydratase: ilvD.
10. (S)-3-Methyl-2-oxopentanoic acid <=> L-Isoleucine. L-Isoleucine + 2-Oxoglutarate <=> (S)-3-Methyl-2-oxopentanoic acid + L-Glutamate (R02199, EC 2.6.1.42). Catalysed by branched-chain amino acid aminotransferase: ilvE.

Glycolysis (Embden-Meyerhof pathway), glucose => pyruvate (module M00001, complete in this genome):
1. alpha-D-Glucose <=> alpha-D-Glucose 6-phosphate. ATP + alpha-D-Glucose <=> ADP + alpha-D-Glucose 6-phosphate (R01786, EC 2.7.1.2). Catalysed by glucokinase: JTY_0669. Alternatively: Polyphosphate + alpha-D-Glucose <=> Polyphosphate + alpha-D-Glucose 6-phosphate (R02189, EC 2.7.1.63). Catalysed by polyphosphate glucokinase: ppgK (JTY_2709).
2. alpha-D-Glucose 6-phosphate <=> D-Fructose 6-phosphate. Reaction R13199 (pgi), as in step 9 of module M00004.
3. D-Fructose 6-phosphate <=> D-Fructose 1,6-bisphosphate. ATP + D-Fructose 6-phosphate <=> ADP + D-Fructose 1,6-bisphosphate (R00756, EC 2.7.1.11). Catalysed by 6-phosphofructokinase 2: pfkB (JTY_2043); ATP-dependent phosphofructokinase / diphosphate-dependent phosphofructokinase: pfkA (JTY_3027).
4. D-Fructose 1,6-bisphosphate <=> Glycerone phosphate + D-Glyceraldehyde 3-phosphate (R01068, EC 4.1.2.13). Catalysed by fructose-bisphosphate aldolase, class II: fba (JTY_0371).
5. Glycerone phosphate <=> D-Glyceraldehyde 3-phosphate. D-Glyceraldehyde 3-phosphate <=> Glycerone phosphate (R01015, EC 5.3.1.1). Catalysed by triosephosphate isomerase (TIM): tpiA (JTY_1474).
6. D-Glyceraldehyde 3-phosphate <=> 3-Phospho-D-glyceroyl phosphate. D-Glyceraldehyde 3-phosphate + Orthophosphate + NAD+ <=> 3-Phospho-D-glyceroyl phosphate + NADH + H+ (R01061, EC 1.2.1.12). Catalysed by glyceraldehyde 3-phosphate dehydrogenase (phosphorylating): gap (JTY_1472).
7. 3-Phospho-D-glyceroyl phosphate <=> 3-Phospho-D-glycerate. ATP + 3-Phospho-D-glycerate <=> ADP + 3-Phospho-D-glyceroyl phosphate (R01512, EC 2.7.2.3). Catalysed by phosphoglycerate kinase: pgk (JTY_1473).
8. 3-Phospho-D-glycerate <=> 2-Phospho-D-glycerate. 2-Phospho-D-glycerate <=> 3-Phospho-D-glycerate (R01518, EC 5.4.2.11). Catalysed by 2,3-bisphosphoglycerate-dependent phosphoglycerate mutase: gpm1 (JTY_0500).
9. 2-Phospho-D-glycerate <=> Phosphoenolpyruvate. 2-Phospho-D-glycerate <=> Phosphoenolpyruvate + H2O (R00658, EC 4.2.1.11). Catalysed by enolase 1/2/3: eno (JTY_1052).
10. Phosphoenolpyruvate <=> Pyruvate. ATP + Pyruvate <=> ADP + Phosphoenolpyruvate (R00200, EC 2.7.1.40). Catalysed by pyruvate kinase: pykA (JTY_1630).

Histidine biosynthesis, PRPP => histidine (module M00026, complete in this genome):
1. 5-Phospho-alpha-D-ribose 1-diphosphate <=> 1-(5-Phospho-D-ribosyl)-ATP. 1-(5-Phospho-D-ribosyl)-ATP + Diphosphate <=> ATP + 5-Phospho-alpha-D-ribose 1-diphosphate (R01071, EC 2.4.2.17). Catalysed by ATP phosphoribosyltransferase: hisG (JTY_2132).
2. 1-(5-Phospho-D-ribosyl)-ATP <=> Phosphoribosyl-AMP. 1-(5-Phospho-D-ribosyl)-ATP + H2O <=> Phosphoribosyl-AMP + Diphosphate (R04035, EC 3.6.1.31). Catalysed by phosphoribosyl-ATP pyrophosphohydrolase: hisE (JTY_2133).
3. Phosphoribosyl-AMP <=> 5-(5-Phospho-D-ribosylaminoformimino)-1-(5-phosphoribosyl)-imidazole-4-carboxamide. Phosphoribosyl-AMP + H2O <=> 5-(5-Phospho-D-ribosylaminoformimino)-1-(5-phosphoribosyl)-imidazole-4-carboxamide (R04037, EC 3.5.4.19). Catalysed by phosphoribosyl-AMP cyclohydrolase: hisI (JTY_1619).
4. 5-(5-Phospho-D-ribosylaminoformimino)-1-(5-phosphoribosyl)-imidazole-4-carboxamide <=> N-(5'-Phospho-D-1'-ribulosylformimino)-5-amino-1-(5''-phospho-D-ribosyl)-4-imidazolecarboxamide (R04640, EC 5.3.1.16). Catalysed by phosphoribosyl isomerase A: hisA (JTY_1616).
5. N-(5'-Phospho-D-1'-ribulosylformimino)-5-amino-1-(5''-phospho-D-ribosyl)-4-imidazolecarboxamide <=> D-erythro-1-(Imidazol-4-yl)glycerol 3-phosphate. N-(5'-Phospho-D-1'-ribulosylformimino)-5-amino-1-(5''-phospho-D-ribosyl)-4-imidazolecarboxamide + L-Glutamine <=> D-erythro-1-(Imidazol-4-yl)glycerol 3-phosphate + 1-(5'-Phosphoribosyl)-5-amino-4-imidazolecarboxamide + L-Glutamate (R04558, EC 4.3.2.10). Catalysed by imidazole glycerol-phosphate synthase subunit HisF: hisF (JTY_1618); imidazole glycerol-phosphate synthase subunit HisH: hisH (JTY_1615).
6. D-erythro-1-(Imidazol-4-yl)glycerol 3-phosphate <=> 3-(Imidazol-4-yl)-2-oxopropyl phosphate. D-erythro-1-(Imidazol-4-yl)glycerol 3-phosphate <=> 3-(Imidazol-4-yl)-2-oxopropyl phosphate + H2O (R03457, EC 4.2.1.19). Catalysed by imidazoleglycerol-phosphate dehydratase: hisB (JTY_1614).
7. 3-(Imidazol-4-yl)-2-oxopropyl phosphate <=> L-Histidinol phosphate. L-Histidinol phosphate + 2-Oxoglutarate <=> 3-(Imidazol-4-yl)-2-oxopropyl phosphate + L-Glutamate (R03243, EC 2.6.1.9). Catalysed by histidinol-phosphate aminotransferase: hisC1 (JTY_1613), cobC (JTY_2243), hisC2 (JTY_3835).
8. L-Histidinol phosphate <=> L-Histidinol. L-Histidinol phosphate + H2O <=> L-Histidinol + Orthophosphate (R03013, EC 3.1.3.15). Catalysed by histidinol-phosphatase: JTY_3155.
9. L-Histidinol <=> L-Histidinal. L-Histidinol + NAD+ <=> L-Histidinal + NADH + H+ (R03012, EC 1.1.1.23). Catalysed by histidinol dehydrogenase: hisD (JTY_1612).
10. L-Histidinal <=> L-Histidine. L-Histidinal + H2O + NAD+ <=> L-Histidine + NADH + H+ (R01163, EC 1.1.1.23). Catalysed by histidinol dehydrogenase: hisD.

Lysine biosynthesis, succinyl-DAP pathway, aspartate => lysine (module M00016, complete in this genome):
1. L-Aspartate <=> 4-Phospho-L-aspartate. ATP + L-Aspartate <=> ADP + 4-Phospho-L-aspartate (R00480, EC 2.7.2.4). Catalysed by aspartate kinase: ask (JTY_3771).
2. 4-Phospho-L-aspartate <=> L-Aspartate 4-semialdehyde. L-Aspartate 4-semialdehyde + Orthophosphate + NADP+ <=> 4-Phospho-L-aspartate + NADPH + H+ (R02291, EC 1.2.1.11). Catalysed by aspartate-semialdehyde dehydrogenase: asd (JTY_3770).
3. L-Aspartate 4-semialdehyde <=> (2S,4S)-4-Hydroxy-2,3,4,5-tetrahydrodipicolinate. L-Aspartate 4-semialdehyde + Pyruvate <=> (2S,4S)-4-Hydroxy-2,3,4,5-tetrahydrodipicolinate + H2O (R10147, EC 4.3.3.7). Catalysed by 4-hydroxy-tetrahydrodipicolinate synthase: dapA (JTY_2763).
4. (2S,4S)-4-Hydroxy-2,3,4,5-tetrahydrodipicolinate <=> 2,3,4,5-Tetrahydrodipicolinate. 2,3,4,5-Tetrahydrodipicolinate + NAD+ + H2O <=> (2S,4S)-4-Hydroxy-2,3,4,5-tetrahydrodipicolinate + NADH + H+ (R04198, EC 1.17.1.8). Catalysed by 4-hydroxy-tetrahydrodipicolinate reductase: dapB (JTY_2784). Alternatively: 2,3,4,5-Tetrahydrodipicolinate + NADP+ + H2O <=> (2S,4S)-4-Hydroxy-2,3,4,5-tetrahydrodipicolinate + NADPH + H+ (R04199, EC 1.17.1.8). Catalysed by 4-hydroxy-tetrahydrodipicolinate reductase: dapB.
5. 2,3,4,5-Tetrahydrodipicolinate <=> N-Succinyl-2-L-amino-6-oxoheptanedioate. Succinyl-CoA + 2,3,4,5-Tetrahydrodipicolinate + H2O <=> CoA + N-Succinyl-2-L-amino-6-oxoheptanedioate (R04365, EC 2.3.1.117). Catalysed by 2,3,4,5-tetrahydropyridine-2,6-dicarboxylate N-succinyltransferase: JTY_1236.
6. N-Succinyl-2-L-amino-6-oxoheptanedioate <=> N-Succinyl-LL-2,6-diaminoheptanedioate. N-Succinyl-LL-2,6-diaminoheptanedioate + 2-Oxoglutarate <=> N-Succinyl-2-L-amino-6-oxoheptanedioate + L-Glutamate (R04475, EC 2.6.1.17). Catalysed by acetylornithine/N-succinyldiaminopimelate aminotransferase: argD (JTY_1669); N-succinyldiaminopimelate aminotransferase: JTY_0880.
7. N-Succinyl-LL-2,6-diaminoheptanedioate <=> LL-2,6-Diaminoheptanedioate. N-Succinyl-LL-2,6-diaminoheptanedioate + H2O <=> Succinate + LL-2,6-Diaminoheptanedioate (R02734, EC 3.5.1.18). Catalysed by succinyl-diaminopimelate desuccinylase: dapE (JTY_1237).
8. LL-2,6-Diaminoheptanedioate <=> meso-2,6-Diaminoheptanedioate (R02735, EC 5.1.1.7). Catalysed by diaminopimelate epimerase: dapF (JTY_2733).
9. meso-2,6-Diaminoheptanedioate <=> L-Lysine. meso-2,6-Diaminoheptanedioate <=> L-Lysine + CO2 (R00451, EC 4.1.1.20). Catalysed by diaminopimelate decarboxylase: lysA (JTY_1328).

Methionine biosynthesis, aspartate => homoserine => methionine (module M00017, complete in this genome):
1. L-Aspartate <=> 4-Phospho-L-aspartate. Reaction R00480 (ask), as in step 1 of module M00016.
2. 4-Phospho-L-aspartate <=> L-Aspartate 4-semialdehyde. Reaction R02291 (asd), as in step 2 of module M00016.
3. L-Aspartate 4-semialdehyde <=> L-Homoserine. L-Homoserine + NAD+ <=> L-Aspartate 4-semialdehyde + NADH + H+ (R01773, EC 1.1.1.3). Catalysed by homoserine dehydrogenase: thrA (JTY_1329). Alternatively: L-Homoserine + NADP+ <=> L-Aspartate 4-semialdehyde + NADPH + H+ (R01775, EC 1.1.1.3). Catalysed by homoserine dehydrogenase: thrA.
4. L-Homoserine <=> O-Succinyl-L-homoserine. Succinyl-CoA + L-Homoserine <=> CoA + O-Succinyl-L-homoserine (R01777, EC 2.3.1.46). Catalysed by homoserine O-acetyltransferase/O-succinyltransferase: metX (JTY_3411).
5. O-Succinyl-L-homoserine <=> L-Cystathionine. O-Succinyl-L-homoserine + L-Cysteine <=> L-Cystathionine + Succinate (R03260, EC 2.5.1.48). Catalysed by cystathionine gamma-synthase: metB (JTY_1110).
6. From the product of step 3: L-Homoserine <=> O-Phospho-L-homoserine. ATP + L-Homoserine <=> ADP + O-Phospho-L-homoserine (R01771, EC 2.7.1.39). Catalysed by homoserine kinase: thrB (JTY_1331).
7. O-Phospho-L-homoserine <=> L-Cystathionine. Reaction R13363. No gene is listed for this step.
8. L-Cystathionine <=> L-Homocysteine. L-Cystathionine + H2O <=> L-Homocysteine + Ammonia + Pyruvate (R01286, EC 4.4.1.13). Catalysed by cysteine-S-conjugate beta-lyase: JTY_0077, JTY_2304.
9. L-Homocysteine <=> L-Methionine. 5-Methyltetrahydrofolate + L-Homocysteine <=> Tetrahydrofolate + L-Methionine (R00946, EC 2.1.1.13). Catalysed by 5-methyltetrahydrofolate--homocysteine methyltransferase: metH (JTY_2135). Alternatively: 5-Methyltetrahydropteroyltri-L-glutamate + L-Homocysteine <=> Tetrahydropteroyltri-L-glutamate + L-Methionine (R04405, EC 2.1.1.14). Catalysed by 5-methyltetrahydropteroyltriglutamate--homocysteine methyltransferase: metE (JTY_1167).

Cobalamin biosynthesis, cobyrinate a,c-diamide => cobalamin (module M00122, complete in this genome):
1. Cob(II)yrinate a,c diamide <=> Adenosyl cobyrinate a,c diamide. 2 ATP + 2 Cob(II)yrinate a,c diamide + [Reduced NADPH---hemoprotein reductase] <=> 2 Triphosphate + 2 Adenosyl cobyrinate a,c diamide + [Oxidized NADPH---hemoprotein reductase] (R12184, EC 2.5.1.17). Catalysed by cob(I)alamin adenosyltransferase: JTY_1349; cob(I)alamin adenosyltransferase: cobO (JTY_2864).
2. Adenosyl cobyrinate a,c diamide <=> Adenosyl cobyrinate hexaamide. Adenosyl cobyrinate a,c diamide + 4 L-Glutamine + 4 ATP + 4 H2O <=> Adenosyl cobyrinate hexaamide + 4 L-Glutamate + 4 Orthophosphate + 4 ADP (R05225, EC 6.3.5.10). Catalysed by adenosylcobyric acid synthase: cobQ1 (JTY_0262).
3. Adenosyl cobyrinate hexaamide <=> Adenosyl cobinamide. ATP + Adenosyl cobyrinate hexaamide + (R)-1-Aminopropan-2-ol <=> ADP + Orthophosphate + Adenosyl cobinamide (R07302, EC 6.3.1.10). Catalysed by adenosylcobinamide-phosphate synthase: cobD (JTY_2247).
4. Adenosyl cobinamide <=> Adenosyl cobinamide phosphate. Adenosyl cobinamide + ATP <=> Adenosyl cobinamide phosphate + ADP (R05221, EC 2.7.1.156). Catalysed by adenosylcobinamide kinase / adenosylcobinamide-phosphate guanylyltransferase: cobU (JTY_0261). Alternatively: Adenosyl cobinamide + GTP <=> Adenosyl cobinamide phosphate + GDP (R06558, EC 2.7.1.156). Catalysed by adenosylcobinamide kinase / adenosylcobinamide-phosphate guanylyltransferase: cobU.
* Alternative to steps 3-4: Adenosyl cobyrinate hexaamide <=> Adenosyl cobinamide phosphate. Adenosyl cobyrinate hexaamide + D-1-Aminopropan-2-ol O-phosphate + ATP <=> Adenosyl cobinamide phosphate + ADP + Orthophosphate (R06529, EC 6.3.1.10). Catalysed by adenosylcobinamide-phosphate synthase: cobD.
5. Adenosyl cobinamide phosphate <=> Adenosine-GDP-cobinamide. Adenosyl cobinamide phosphate + GTP <=> Adenosine-GDP-cobinamide + Diphosphate (R05222, EC 2.7.7.62). Catalysed by adenosylcobinamide kinase / adenosylcobinamide-phosphate guanylyltransferase: cobU.
6. New starting compound: Dimethylbenzimidazole <=> N1-(5-Phospho-alpha-D-ribosyl)-5,6-dimethylbenzimidazole. Nicotinate D-ribonucleotide + Dimethylbenzimidazole <=> Nicotinate + N1-(5-Phospho-alpha-D-ribosyl)-5,6-dimethylbenzimidazole + H+ (R04148, EC 2.4.2.21). Catalysed by nicotinate-nucleotide--dimethylbenzimidazole phosphoribosyltransferase: cobT (JTY_2217).
7. N1-(5-Phospho-alpha-D-ribosyl)-5,6-dimethylbenzimidazole <=> alpha-Ribazole. N1-(5-Phospho-alpha-D-ribosyl)-5,6-dimethylbenzimidazole + H2O <=> alpha-Ribazole + Orthophosphate (R04594, EC 3.1.3.73). Catalysed by ribonuclease H / adenosylcobalamin/alpha-ribazole phosphatase: JTY_2240.
8. Adenosine-GDP-cobinamide + alpha-Ribazole <=> Cobamide coenzyme. Cobamide coenzyme + GMP <=> Adenosine-GDP-cobinamide + alpha-Ribazole (R05223, EC 2.7.8.26). Catalysed by adenosylcobinamide-GDP ribazoletransferase: cobS (JTY_2218).

Gluconeogenesis, oxaloacetate => fructose-6P (module M00003, complete in this genome):
1. Oxaloacetate <=> Phosphoenolpyruvate. GTP + Oxaloacetate <=> GDP + Phosphoenolpyruvate + CO2 (R00431, EC 4.1.1.32). Catalysed by phosphoenolpyruvate carboxykinase (GTP): pckA (JTY_0217). Alternatively: ITP + Oxaloacetate <=> IDP + Phosphoenolpyruvate + CO2 (R00726, EC 4.1.1.32). Catalysed by phosphoenolpyruvate carboxykinase (GTP): pckA.
2. Phosphoenolpyruvate <=> 2-Phospho-D-glycerate. Reaction R00658 (eno), as in step 9 of module M00001.
3. 2-Phospho-D-glycerate <=> 3-Phospho-D-glycerate. Reaction R01518 (gpm1), as in step 8 of module M00001.
4. 3-Phospho-D-glycerate <=> 3-Phospho-D-glyceroyl phosphate. Reaction R01512 (pgk), as in step 7 of module M00001.
5. 3-Phospho-D-glyceroyl phosphate <=> D-Glyceraldehyde 3-phosphate. Reaction R01061 (gap), as in step 6 of module M00001.
6. D-Glyceraldehyde 3-phosphate <=> Glycerone phosphate. Reaction R01015 (tpiA), as in step 5 of module M00001.
7. Glycerone phosphate + D-Glyceraldehyde 3-phosphate <=> D-Fructose 1,6-bisphosphate. Reaction R01068 (fba), as in step 4 of module M00001.
8. D-Fructose 1,6-bisphosphate <=> D-Fructose 6-phosphate. D-Fructose 1,6-bisphosphate + H2O <=> D-Fructose 6-phosphate + Orthophosphate (R00762, EC 3.1.3.11). Catalysed by fructose-1,6-bisphosphatase II: glpX (JTY_1132); fructose-bisphosphatase: gpm2_1 (JTY_3236).

C5 isoprenoid biosynthesis, non-mevalonate pathway (module M00096, complete in this genome):
1. D-Glyceraldehyde 3-phosphate + Pyruvate <=> 1-Deoxy-D-xylulose 5-phosphate. Pyruvate + D-Glyceraldehyde 3-phosphate <=> 1-Deoxy-D-xylulose 5-phosphate + CO2 (R05636, EC 2.2.1.7). Catalysed by 1-deoxy-D-xylulose-5-phosphate synthase: dxs1 (JTY_2689), dxs2 (JTY_3450).
2. 1-Deoxy-D-xylulose 5-phosphate <=> 2-C-Methyl-D-erythritol 4-phosphate. 2-C-Methyl-D-erythritol 4-phosphate + NADP+ <=> 1-Deoxy-D-xylulose 5-phosphate + NADPH + H+ (R05688, EC 1.1.1.267). Catalysed by 1-deoxy-D-xylulose-5-phosphate reductoisomerase: dxr (JTY_2887).
3. 2-C-Methyl-D-erythritol 4-phosphate <=> 4-(Cytidine 5'-diphospho)-2-C-methyl-D-erythritol. 2-C-Methyl-D-erythritol 4-phosphate + CTP <=> 4-(Cytidine 5'-diphospho)-2-C-methyl-D-erythritol + Diphosphate (R05633, EC 2.7.7.60). Catalysed by 2-C-methyl-D-erythritol 4-phosphate cytidylyltransferase: ispD (JTY_3648).
4. 4-(Cytidine 5'-diphospho)-2-C-methyl-D-erythritol <=> 2-Phospho-4-(cytidine 5'-diphospho)-2-C-methyl-D-erythritol. 4-(Cytidine 5'-diphospho)-2-C-methyl-D-erythritol + ATP <=> 2-Phospho-4-(cytidine 5'-diphospho)-2-C-methyl-D-erythritol + ADP (R05634, EC 2.7.1.148). Catalysed by 4-diphosphocytidyl-2-C-methyl-D-erythritol kinase: ispE (JTY_1040).
5. 2-Phospho-4-(cytidine 5'-diphospho)-2-C-methyl-D-erythritol <=> 2-C-Methyl-D-erythritol 2,4-cyclodiphosphate. 2-Phospho-4-(cytidine 5'-diphospho)-2-C-methyl-D-erythritol <=> 2-C-Methyl-D-erythritol 2,4-cyclodiphosphate + CMP (R05637, EC 4.6.1.12). Catalysed by 2-C-methyl-D-erythritol 2,4-cyclodiphosphate synthase: ispF (JTY_3647).
6. 2-C-Methyl-D-erythritol 2,4-cyclodiphosphate <=> 1-Hydroxy-2-methyl-2-butenyl 4-diphosphate. 2-C-Methyl-D-erythritol 2,4-cyclodiphosphate + 2 Reduced ferredoxin <=> 1-Hydroxy-2-methyl-2-butenyl 4-diphosphate + H2O + 2 Oxidized ferredoxin (R08689, EC 1.17.7.1). Catalysed by (E)-4-hydroxy-3-methylbut-2-enyl-diphosphate synthase: gcpE (JTY_2885). Alternatively: 1-Hydroxy-2-methyl-2-butenyl 4-diphosphate + H2O + Oxidized flavodoxin <=> 2-C-Methyl-D-erythritol 2,4-cyclodiphosphate + Reduced flavodoxin (R10859, EC 1.17.7.3). Catalysed by (E)-4-hydroxy-3-methylbut-2-enyl-diphosphate synthase: gcpE.
7. 1-Hydroxy-2-methyl-2-butenyl 4-diphosphate <=> Isopentenyl diphosphate. 1-Hydroxy-2-methyl-2-butenyl 4-diphosphate + 2 Reduced ferredoxin + 2 H+ <=> Isopentenyl diphosphate + 2 Oxidized ferredoxin + H2O (R05884, EC 1.17.7.4). Catalysed by 4-hydroxy-3-methylbut-2-en-1-yl diphosphate reductase: lytB (JTY_1143), lytB1 (JTY_3451).
8. Isopentenyl diphosphate <=> Dimethylallyl diphosphate (R01123, EC 5.3.3.2). Catalysed by isopentenyl-diphosphate Delta-isomerase: idi (JTY_1759).

Heme biosynthesis, bacteria, glutamyl-tRNA => coproporphyrin III => heme (module M00926, complete in this genome):
1. L-Glutamyl-tRNA(Glu) <=> (S)-4-Amino-5-oxopentanoate. L-Glutamyl-tRNA(Glu) + NADPH + H+ <=> (S)-4-Amino-5-oxopentanoate + tRNA(Glu) + NADP+ (R04109, EC 1.2.1.70). Catalysed by glutamyl-tRNA reductase: hemA (JTY_0522).
2. (S)-4-Amino-5-oxopentanoate <=> 5-Aminolevulinate. 5-Aminolevulinate <=> (S)-4-Amino-5-oxopentanoate (R02272, EC 5.4.3.8). Catalysed by glutamate-1-semialdehyde 2,1-aminomutase: hemL (JTY_0537).
3. 5-Aminolevulinate <=> Porphobilinogen. 2 5-Aminolevulinate <=> Porphobilinogen + 2 H2O (R00036, EC 4.2.1.24). Catalysed by porphobilinogen synthase: hemB (JTY_0525).
4. Porphobilinogen <=> Hydroxymethylbilane. 4 Porphobilinogen + H2O <=> Hydroxymethylbilane + 4 Ammonia (R00084, EC 2.5.1.61). Catalysed by hydroxymethylbilane synthase: hemC (JTY_0523).
5. Hydroxymethylbilane <=> Uroporphyrinogen III. Hydroxymethylbilane <=> Uroporphyrinogen III + H2O (R03165, EC 4.2.1.75). Catalysed by uroporphyrinogen-III synthase: JTY_0267; uroporphyrinogen III methyltransferase / synthase: hemD (JTY_0524).
6. Uroporphyrinogen III <=> Coproporphyrinogen III. Uroporphyrinogen III <=> Coproporphyrinogen III + 4 CO2 (R03197, EC 4.1.1.37). Catalysed by uroporphyrinogen decarboxylase: hemE (JTY_2685).
7. Coproporphyrinogen III <=> Coproporphyrin III. Coproporphyrinogen III + 3 Oxygen <=> Coproporphyrin III + 3 Hydrogen peroxide (R04178, EC 1.3.3.15). Catalysed by protoporphyrinogen/coproporphyrinogen III oxidase: hemY (JTY_2684).
8. Coproporphyrin III <=> Fe-coproporphyrin III. Fe-coproporphyrin III + 2 H+ <=> Coproporphyrin III + Fe2+ (R11329, EC 4.99.1.9). Catalysed by protoporphyrin/coproporphyrin ferrochelatase: hemZ (JTY_1522).
9. Fe-coproporphyrin III <=> Heme. Fe-coproporphyrin III + 2 Hydrogen peroxide <=> Heme + 2 CO2 + 4 H2O (R11522, EC 1.3.98.5). Catalysed by hydrogen peroxide-dependent heme synthase: JTY_2683.

Deoxyribonucleotide biosynthesis, ADP/GDP/CDP/UDP => dATP/dGTP/dCTP/dUTP (module M00053, complete in this genome):
1. ADP <=> dADP. dADP + Thioredoxin disulfide + H2O <=> Thioredoxin + ADP (R02017, EC 1.17.4.1). Catalysed by ribonucleoside-diphosphate reductase alpha chain: nrdZ (JTY_0585), nrdE (JTY_3070); ribonucleoside-diphosphate reductase beta chain: nrdB (JTY_0239), nrdF (JTY_1992), nrdF2 (JTY_3067).
2. dADP <=> dATP. ATP + dADP <=> ADP + dATP (R01137, EC 2.7.4.6). Catalysed by nucleoside-diphosphate kinase: ndkA (JTY_2459).
3. New starting compound: GDP <=> dGDP. dGDP + Thioredoxin disulfide + H2O <=> GDP + Thioredoxin (R02019, EC 1.17.4.1). Catalysed by ribonucleoside-diphosphate reductase alpha chain: nrdZ, nrdE; ribonucleoside-diphosphate reductase beta chain: nrdB, nrdF, nrdF2.
4. dGDP <=> dGTP. ATP + dGDP <=> ADP + dGTP (R01857, EC 2.7.4.6). Catalysed by nucleoside-diphosphate kinase: ndkA.
5. New starting compound: CDP <=> dCDP. dCDP + Thioredoxin disulfide + H2O <=> Thioredoxin + CDP (R02024, EC 1.17.4.1). Catalysed by ribonucleoside-diphosphate reductase alpha chain: nrdZ, nrdE; ribonucleoside-diphosphate reductase beta chain: nrdB, nrdF, nrdF2.
6. dCDP <=> dCTP. ATP + dCDP <=> ADP + dCTP (R02326, EC 2.7.4.6). Catalysed by nucleoside-diphosphate kinase: ndkA.
7. New starting compound: UDP <=> dUDP. dUDP + Thioredoxin disulfide + H2O <=> Thioredoxin + UDP (R02018, EC 1.17.4.1). Catalysed by ribonucleoside-diphosphate reductase alpha chain: nrdZ, nrdE; ribonucleoside-diphosphate reductase beta chain: nrdB, nrdF, nrdF2.
8. dUDP <=> dUTP. ATP + dUDP <=> ADP + dUTP (R02331, EC 2.7.4.6). Catalysed by nucleoside-diphosphate kinase: ndkA.

Siroheme biosynthesis, glutamyl-tRNA => siroheme (module M00846, complete in this genome):
1. L-Glutamyl-tRNA(Glu) <=> (S)-4-Amino-5-oxopentanoate. Reaction R04109 (hemA), as in step 1 of module M00926.
2. (S)-4-Amino-5-oxopentanoate <=> 5-Aminolevulinate. Reaction R02272 (hemL), as in step 2 of module M00926.
3. 5-Aminolevulinate <=> Porphobilinogen. Reaction R00036 (hemB), as in step 3 of module M00926.
4. Porphobilinogen <=> Hydroxymethylbilane. Reaction R00084 (hemC), as in step 4 of module M00926.
5. Hydroxymethylbilane <=> Uroporphyrinogen III. Reaction R03165 (JTY_0267, hemD), as in step 5 of module M00926.
6. Uroporphyrinogen III <=> Precorrin 2. 2 S-Adenosyl-L-methionine + Uroporphyrinogen III <=> 2 S-Adenosyl-L-homocysteine + Precorrin 2 (R03194, EC 2.1.1.107). Catalysed by uroporphyrin-III C-methyltransferase / precorrin-2 dehydrogenase / sirohydrochlorin ferrochelatase: cysG (JTY_2862); uroporphyrinogen III methyltransferase / synthase: hemD.
7. Precorrin 2 <=> Sirohydrochlorin. Precorrin 2 + NAD+ <=> Sirohydrochlorin + NADH + H+ (R03947, EC 1.3.1.76). Catalysed by uroporphyrin-III C-methyltransferase / precorrin-2 dehydrogenase / sirohydrochlorin ferrochelatase: cysG.
8. Sirohydrochlorin <=> Siroheme. Siroheme + 2 H+ <=> Fe2+ + Sirohydrochlorin (R02864, EC 4.99.1.4). Catalysed by uroporphyrin-III C-methyltransferase / precorrin-2 dehydrogenase / sirohydrochlorin ferrochelatase: cysG.

Methylcitrate cycle (module M00982, complete in this genome):
1. Oxaloacetate + Propanoyl-CoA <=> 2-Methylcitrate. 2-Methylcitrate + CoA <=> Propanoyl-CoA + Oxaloacetate + H2O (R00931, EC 2.3.3.5). Catalysed by 2-methylcitrate synthase: gltA1.
2. 2-Methylcitrate <=> 2-Methyl-trans-aconitate. Reaction R11263. No gene is listed for this step.
3. 2-Methyl-trans-aconitate <=> (Z)-But-2-ene-1,2,3-tricarboxylate. Reaction R11264. No gene is listed for this step.
* Alternative to steps 2-3: 2-Methylcitrate <=> (Z)-But-2-ene-1,2,3-tricarboxylate. 2-Methylcitrate <=> (Z)-But-2-ene-1,2,3-tricarboxylate + H2O (R04424, EC 4.2.1.79). Catalysed by 2-methylcitrate dehydratase: JTY_1164.
